4,4'-diapolycopenedioate biosynthesis in Lactiplantibacillus plantarum WCFS1
Subsystem of LPL_RA11 (Devlin-Moyer/macaw), a genome-scale metabolic model of Lactiplantibacillus plantarum WCFS1. It holds 5 reactions and 2 genes.

1. presqualene diphosphate synthase;presqualene synthase;farnesyl-diphosphate:farnesyl-diphosphate farnesyltransferase (RXN-12263), EC 2.5.1.103
   2 (2E,6E)-farnesyl diphosphate => presqualene diphosphate + diphosphate  (system)
   Genes: lp_3263
   Evidence: PMID 12426357, 16020541, 16269684

2. dehydrosqualene synthase (RXN-9301)
   presqualene diphosphate => 15-cis-4,4'-diapophytoene + diphosphate  (system)
   Genes: lp_3263
   Evidence: PMID 12426357, 16020541, 16269684

3. dehydrosqualene desaturase;4,4'-diapophytoene desaturase (RXN-9303)
   15-cis-4,4'-diapophytoene + FAD + H+ => all-trans-4,4'-diapophytofluene + FADH2  (system)
   Genes: lp_3262
   Evidence: PMID 11566453, 8002598

4. 4,4'-diapophytofluene desaturase (RXN-9304)
   all-trans-4,4'-diapophytofluene + FAD + H+ => all-trans-4,4'-diapo-zeta-carotene + FADH2  (system)
   Genes: lp_3262
   Evidence: PMID 11566453, 8002598

5. 4,4'-diapo-zeta-carotene desaturase (RXN-9305)
   all-trans-4,4'-diapo-zeta-carotene + FAD + H+ => all-trans-4,4'-diaponeurosporene + FADH2  (system)
   Genes: lp_3262